2-Acyl-sn-glycero-3-phosphoglycerol (N-C18:1) metabolism (SMP0677841)

Organism: Roseburia intestinalis L1-82
Category: Metabolite Pathway / Metabolic
Propagated by homology from SMP0653543

Summary
The metabolism of 1-Acyl-sn-glycero-3-phosphoethanolamine compounds represents a tightly coordinated sequence of biosynthetic and degradative processes that connect lipid metabolism with central carbon pathways such as glycolysis. The pathway typically begins with the formation of glycerol 3-phosphate, generated through the NADPH-dependent reduction of dihydroxyacetone phosphate (DHAP) by glycerol-3-phosphate dehydrogenase, linking the lipid pathway to glycolytic intermediates. This glycerol 3-phosphate then serves as a foundational scaffold for phospholipid biosynthesis. In the first acylation step, glycerol-3-phosphate acyltransferase transfers an acyl group from a corresponding acyl-CoA (such as lauroyl-, myristoyl-, or palmitoyl-CoA) to the sn-1 position, producing a lysophosphatidic acid (LysoPA) species. A second acyl chain, typically unsaturated, is added at the sn-2 position by 1-acylglycerol-3-phosphate O-acyltransferase, forming a fully acylated phosphatidic acid (PA). This PA is then activated by CDP-diglyceride synthetase using cytidine triphosphate (CTP) to yield CDP-diacylglycerol (CDP-DG), a key intermediate in the biosynthesis of phospholipids. Through the action of phosphatidylserine synthase, L-serine is incorporated to form phosphatidylserine (PS), which is subsequently decarboxylated by phosphatidylserine decarboxylase to produce phosphatidylethanolamine (PE). This PE can then undergo N-acylation of its ethanolamine headgroup, catalyzed by phospholipase A1, which transfers an additional acyl group (often saturated) from an acyl-CoA to form 1-Acyl-sn-glycero-3-phosphoethanolamine (N-acyl-PE). At this point, the N-acyl-PE molecule may function as a membrane-associated signaling or structural lipid. However, it can also be routed back into central metabolism. Glycerophosphoryl diester phosphodiesterase hydrolyzes the compound to yield 1-acyl-sn-glycerol 3-phosphate, ethanolamine, and a proton. The liberated ethanolamine is further catabolized by ethanolamine ammonia-lyase, which converts it into acetaldehyde and ammonia. Acetaldehyde is then oxidized by acetaldehyde dehydrogenase in the presence of NAD⁺ and Coenzyme A to form acetyl-CoA, a core metabolic intermediate that feeds directly into the TCA cycle or glycolysis via the acetyl-CoA.